Pentose phosphate pathway in an organism or community that the file does not name
Subsystem of YH_bin_32_pep (JianfengLiu1/Biohydrogen_GEMs_iMeta), a genome-scale metabolic model of an organism or community that the file does not name. It holds 13 reactions and 10 genes.
The model file names no subsystems; reactions are grouped by the subsystem or pathway that their identifiers have in BiGG, VMH, KEGG or MetaCyc, so a group may be only a fragment of its pathway.

1. G6PDH1, EC 1.1.1.363, 1.1.1.388
   D-Glucose 6-phosphate + Nicotinamide adenine dinucleotide -> 6-phospho-D-glucono-1,5-lactone + H+ + Nicotinamide adenine dinucleotide - reduced  (cytosol)
   Rhea 38215, 38216; KEGG R10520; MetaNetX MNXR99906

2. 6-phosphogluconolactonase, EC 3.1.1.31
   6-phospho-D-glucono-1,5-lactone + H2O -> 6-Phospho-D-gluconate + H+  (cytosol)
   Genes: YH_bin_32_GM000158
   Rhea 12556, 12557; KEGG R02035; MetaNetX MNXR102539

3. 6-phosphogluconate dehydratase, EC 4.2.1.12
   6-Phospho-D-gluconate -> 2-Dehydro-3-deoxy-D-gluconate 6-phosphate + H2O  (cytosol)
   Genes: YH_bin_32_GM002253
   Rhea 17277, 17278; KEGG R02036; MetaNetX MNXR97898

4. 2-dehydro-3-deoxy-phosphogluconate aldolase, EC 4.1.2.14, 4.1.2.55
   2-Dehydro-3-deoxy-D-gluconate 6-phosphate -> Glyceraldehyde 3-phosphate + Pyruvate  (cytosol)
   Rhea 17089, 17090; KEGG R05605; MetaNetX MNXR97897

5. Transaldolase, EC 2.2.1.2
   Glyceraldehyde 3-phosphate + Sedoheptulose 7-phosphate <-> D-Erythrose 4-phosphate + D-Fructose 6-phosphate  (cytosol)
   Genes: YH_bin_32_GM000920
   Rhea 17053, 17054; KEGG R01827; MetaNetX MNXR104715

6. Sedoheptulose 1,7-bisphosphate D-glyceraldehyde-3-phosphate-lyase, EC 4.1.2.13
   Sedoheptulose 1,7-bisphosphate <-> Dihydroxyacetone phosphate + D-Erythrose 4-phosphate  (cytosol)
   Genes: YH_bin_32_GM000039
   Rhea 30167, 30168; KEGG R01829; MetaNetX MNXR99461

7. Transketolase, EC 2.2.1.1
   D-Erythrose 4-phosphate + D-Xylulose 5-phosphate <-> D-Fructose 6-phosphate + Glyceraldehyde 3-phosphate  (cytosol)
   Genes: YH_bin_32_GM000188 or YH_bin_32_GM000189 or (YH_bin_32_GM000188 and YH_bin_32_GM000189)
   Rhea 27626, 27627; KEGG R01830; MetaNetX MNXR104869

8. Transketolase, EC 2.2.1.1
   Alpha-D-Ribose 5-phosphate + D-Xylulose 5-phosphate <-> Glyceraldehyde 3-phosphate + Sedoheptulose 7-phosphate  (cytosol)
   Genes: YH_bin_32_GM000188 or YH_bin_32_GM000189 or (YH_bin_32_GM000188 and YH_bin_32_GM000189)
   MetaNetX MNXR104868

9. Phosphofructokinase (s7p), EC 2.7.1.11
   ATP + Sedoheptulose 7-phosphate -> ADP + H+ + Sedoheptulose 1,7-bisphosphate  (cytosol)
   Genes: YH_bin_32_GM001586
   Rhea 31443, 31444; KEGG R01843; MetaNetX MNXR102510

10. Phosphogluconate dehydrogenase, EC 1.1.1.351, 1.1.1.44
   6-Phospho-D-gluconate + Nicotinamide adenine dinucleotide phosphate -> CO2 + Nicotinamide adenine dinucleotide phosphate - reduced + D-Ribulose 5-phosphate  (cytosol)

11. Ribulose 5-phosphate 3-epimerase, EC 5.1.3.1
   D-Ribulose 5-phosphate <-> D-Xylulose 5-phosphate  (cytosol)
   Genes: YH_bin_32_GM001722
   Rhea 13677, 13678; KEGG R01529; MetaNetX MNXR104083

12. Ribose-5-phosphate isomerase, EC 5.3.1.6
   Alpha-D-Ribose 5-phosphate <-> D-Ribulose 5-phosphate  (cytosol)
   Genes: YH_bin_32_GM000932
   MetaNetX MNXR104084

13. PPM2_2
   2-deoxy-alpha-D-ribose 1-phosphate -> 2-Deoxy-D-ribose 5-phosphate + 2 H+  (cytosol)
   Genes: YH_bin_32_GM001626

Genes: YH_bin_32_GM002253, YH_bin_32_GM000039, YH_bin_32_GM001586, YH_bin_32_GM000158, YH_bin_32_GM001626, YH_bin_32_GM001722, YH_bin_32_GM000932, YH_bin_32_GM000920, YH_bin_32_GM000188, YH_bin_32_GM000189